One subsystem of E. coli iJR904 (bioasp/meneco-pp), a genome-scale metabolic model of an organism or community that the file does not name: 97 reactions.
The model file names no subsystems; reactions are grouped by the subsystem or pathway that their identifiers have in BiGG, VMH, KEGG or MetaCyc, so a group may be only a fragment of its pathway.

- (R)-3-Hydroxydodecanoyl-[acyl-carrier protein] -> Trans-Dodec-2-enoyl-[acyl-carrier protein] + H2O in the cytosol. 3-hydroxyacyl-[acyl-carrier-protein] dehydratase (n-C12:0) (EC 2.3.1.-, 2.3.1.85, 2.3.1.86), no gene assigned.
- H+ + NADH + Trans-Dodec-2-enoyl-[acyl-carrier protein] -> Dodecanoyl-ACP (n-C12:0ACP) + NAD+ in the cytosol. Enoyl-[acyl-carrier-protein] reductase (NADH) (n-C12:0) (EC 2.3.1.-), no gene assigned.
- Dodecanoyl-ACP (n-C12:0ACP) + H+ + Malonyl-[acyl-carrier protein] -> CO2 + ACP + 3-Oxotetradecanoyl-[acyl-carrier protein] in the cytosol. 3-oxoacyl-[acyl-carrier-protein] synthase (n-C14:0) (EC 2.3.1.86), no gene assigned.
- ACP + ATP C10H12N5O13P3 + Tetradecanoate (n-C14:0) -> Diphosphate + Myristoyl-ACP (n-C14:0ACP) + AMP C10H12N5O7P in the cytosol. Acyl-[acyl-carrier-protein] synthetase (n-C14:0) (EC 6.2.1.20), no gene assigned.
- H2O + Myristoyl-ACP (n-C14:0ACP) -> H+ + Tetradecanoate (n-C14:0) + ACP in the cytosol. Fatty-acyl-ACP hydrolase (EC 3.1.2.14), no gene assigned.
- ACP + ATP C10H12N5O13P3 + Tetradecenoate (n-C14:1) -> Cis-tetradec-7-enoyl-[acyl-carrier protein] (n-C14:1) + Diphosphate + AMP C10H12N5O7P in the cytosol. Acyl-[acyl-carrier-protein] synthetase  (n-C14:1) (EC 6.2.1.20), no gene assigned.
- H2O + Cis-tetradec-7-enoyl-[acyl-carrier protein] (n-C14:1) -> H+ + ACP + Tetradecenoate (n-C14:1) in the cytosol. Fatty-acyl-ACP hydrolase (EC 3.1.2.14), no gene assigned.
- ACP + ATP C10H12N5O13P3 + Hexadecenoate (n-C16:1) -> Cis-hexadec-9-enoyl-[acyl-carrier protein] (n-C16:1) + Diphosphate + AMP C10H12N5O7P in the cytosol. Acyl-[acyl-carrier-protein] synthetase  (n-C16:1), no gene assigned.
- H+ + Cis-hexadec-9-enoyl-[acyl-carrier protein] (n-C16:1) + Malonyl-[acyl-carrier protein] -> CO2 + 3-oxo-cis-vacc-11-enoyl-[acyl-carrier protein] + ACP in the cytosol. 3-oxoacyl-[acyl-carrier-protein] synthase (n-C18:1) (EC 2.3.1.179), no gene assigned.
- 3-oxo-cis-vacc-11-enoyl-[acyl-carrier protein] + H+ + NADPH -> NADP+ + (R)-3-hydroxy-cis-vacc-11-enoyl-[acyl-carrier protein] in the cytosol. 3-oxoacyl-[acyl-carrier-protein] reductase (n-C18:1) (EC 1.1.1.100), no gene assigned.
- (R)-3-hydroxy-cis-vacc-11-enoyl-[acyl-carrier protein] -> H2O + Trans-3-cis-11-vacceoyl-[acyl-carrier protein] in the cytosol. 3-hydroxyacyl-[acyl-carrier-protein] dehydratase (n-C18:1) (EC 4.2.1.61), no gene assigned.
- H+ + NADH + Trans-3-cis-11-vacceoyl-[acyl-carrier protein] -> Cis-octadec-11-enoyl-[acyl-carrier protein] (n-C18:1) + NAD+ in the cytosol. Enoyl-[acyl-carrier-protein] reductase (NADH) (n-C18:1) (EC 1.3.1.9), no gene assigned.
- H+ + NADPH + Trans-3-cis-11-vacceoyl-[acyl-carrier protein] -> Cis-octadec-11-enoyl-[acyl-carrier protein] (n-C18:1) + NADP+ in the cytosol. Enoyl-[acyl-carrier-protein] reductase (NADPH) (n-C18:1) (EC 1.3.1.10), no gene assigned.
- ACP + ATP C10H12N5O13P3 + Octadecenoate (n-C18:1) -> Cis-octadec-11-enoyl-[acyl-carrier protein] (n-C18:1) + Diphosphate + AMP C10H12N5O7P in the cytosol. Acyl-[acyl-carrier-protein] synthetase  (n-C18:1), no gene assigned.
- ACP + ATP C10H12N5O13P3 + Octadecanoate (n-C18:0) -> Diphosphate + AMP C10H12N5O7P + Octadecanoyl-ACP (n-C18:0ACP) in the cytosol. Acyl-[acyl-carrier-protein] synthetase  (n-C18:0) (EC 6.2.1.20), no gene assigned.
- ACP + ATP C10H12N5O13P3 + Decanoate (n-C10:0) -> Decanoyl-ACP (n-C10:0ACP) + Diphosphate + AMP C10H12N5O7P in the cytosol. Acyl-[acyl-carrier-protein] synthetase  (n-C10:0) (EC 6.2.1.20), no gene assigned.
- Decanoyl-ACP (n-C10:0ACP) + H+ + Malonyl-[acyl-carrier protein] -> CO2 + ACP + 3-Oxododecanoyl-[acyl-carrier protein] in the cytosol. 3-oxoacyl-[acyl-carrier-protein] synthase (n-C12:0) (EC 2.3.1.86), no gene assigned.
- ACP + ATP C10H12N5O13P3 + Octanoate (n-C8:0) -> Octanoyl-ACP (n-C8:0ACP) + Diphosphate + AMP C10H12N5O7P in the cytosol. Acyl-[acyl-carrier-protein] synthetase  (n-C8:0) (EC 6.2.1.), no gene assigned.
- Decanoyl-ACP (n-C10:0ACP) + H2O -> H+ + ACP + Decanoate (n-C10:0) in the cytosol. Fatty-acyl-ACP hydrolase (EC 3.1.2.21), no gene assigned.
- H2O + Cis-hexadec-9-enoyl-[acyl-carrier protein] (n-C16:1) -> H+ + Hexadecenoate (n-C16:1) + ACP in the cytosol. Fatty-acyl-ACP hydrolase (EC 3.1.2.14), no gene assigned.
- Dodecanoyl-ACP (n-C12:0ACP) + H2O -> Dodecanoate (n-C12:0) + H+ + ACP in the cytosol. Fatty-acyl-ACP hydrolase (EC 3.1.2.21), no gene assigned.
- (R)-3-Hydroxytetradecanoyl-[acyl-carrier protein] -> Trans-Tetradec-2-enoyl-[acyl-carrier protein] + H2O in the cytosol. 3-hydroxyacyl-[acyl-carrier-protein] dehydratase (n-C14:0) (EC 2.3.1.-, 2.3.1.85, 2.3.1.86), no gene assigned.
- H+ + NADH + Trans-Tetradec-2-enoyl-[acyl-carrier protein] -> NAD+ + Myristoyl-ACP (n-C14:0ACP) in the cytosol. Enoyl-[acyl-carrier-protein] reductase (NADH) (n-C14:0) (EC 2.3.1.-), no gene assigned.
- R-3-hydroxypalmitoyl-[acyl-carrier protein] -> H2O + Trans-Hexadec-2-enoyl-[acyl-carrier protein] in the cytosol. 3-hydroxyacyl-[acyl-carrier-protein] dehydratase (n-C16:0) (EC 2.3.1.-, 2.3.1.85, 2.3.1.86), no gene assigned.
- H+ + NADH + Trans-Hexadec-2-enoyl-[acyl-carrier protein] -> Palmitoyl-ACP (n-C16:0ACP) + NAD+ in the cytosol. Enoyl-[acyl-carrier-protein] reductase (NADH) (n-C16:0) (EC 1.3.1.9), no gene assigned.
- H2O + Palmitoyl-ACP (n-C16:0ACP) -> H+ + Hexadecanoate (n-C16:0) + ACP in the cytosol. Fatty-acyl-ACP hydrolase (EC 3.1.2.14), no gene assigned.
- H+ + NADPH + Trans-Hexadec-2-enoyl-[acyl-carrier protein] -> NADP+ + Palmitoyl-ACP (n-C16:0ACP) in the cytosol. Enoyl-[acyl-carrier-protein] reductase (NADPH) (n-C16:0) (EC 1.3.1.10), no gene assigned.
- 3-Oxodecanoyl-[acyl-carrier protein] + H+ + NADPH <-> NADP+ + (R)-3-Hydroxydecanoyl-[acyl-carrier protein] in the cytosol. 3-oxoacyl-[acyl-carrier-protein] reductase (n-C10:0) (EC 1.1.1.100, 2.3.1.-, 2.3.1.85), no gene assigned.
- (R)-3-Hydroxydecanoyl-[acyl-carrier protein] -> H2O + Trans-Dec-2-enoyl-[acyl-carrier protein] in the cytosol. 3-hydroxyacyl-[acyl-carrier-protein] dehydratase (n-C10:0) (EC 2.3.1.-, 2.3.1.85, 2.3.1.86), no gene assigned.
- H+ + NADPH + Trans-Dec-2-enoyl-[acyl-carrier protein] -> NADP+ + Decanoyl-ACP (n-C10:0ACP) in the cytosol. Enoyl-[acyl-carrier-protein] reductase (NADPH) (n-C10:0) (EC 2.3.1.86), no gene assigned.
- Trans-Dec-2-enoyl-[acyl-carrier protein] <-> Cis-dec-3-enoyl-[acyl-carrier protein] (n-C10:1) in the cytosol. Trans-2-decenoyl-ACP isomerase, no gene assigned.
- Cis-dec-3-enoyl-[acyl-carrier protein] (n-C10:1) + H+ + Malonyl-[acyl-carrier protein] -> CO2 + ACP + 3-oxo-cis-dodec-5-enoyl-[acyl-carrier protein] in the cytosol. 3-oxoacyl-[acyl-carrier-protein] synthase (n-C12:1) (EC 2.3.1.41), no gene assigned.
- 3-Oxooctadecanoyl-[acyl-carrier protein] + H+ + NADPH <-> (R)-3-Hydroxyoctadecanoyl-[acyl-carrier protein] + NADP+ in the cytosol. 3-oxoacyl-[acyl-carrier-protein] reductase (n-C18:0) (EC 1.1.1.100), no gene assigned.
- (R)-3-Hydroxyoctadecanoyl-[acyl-carrier protein] -> Trans-octadec-2-enoyl-[acyl-carrier protein] + H2O in the cytosol. 3-hydroxyacyl-[acyl-carrier-protein] dehydratase (n-C18:0) (EC 2.3.1.-, 4.2.1.-, 4.2.1.61), no gene assigned.
- H+ + NADPH + Trans-octadec-2-enoyl-[acyl-carrier protein] -> NADP+ + Octadecanoyl-ACP (n-C18:0ACP) in the cytosol. Enoyl-[acyl-carrier-protein] reductase (NADPH) (n-C18:0) (EC 1.3.1.10), no gene assigned.
- Acetoacetyl-ACP + H+ + NADPH <-> NADP+ + (3R)-3-Hydroxyacyl-[acyl-carrier protein] in the cytosol. 3-oxoacyl-[acyl-carrier-protein] reductase (n-C4:0) (EC 1.1.1.100), no gene assigned.
- (3R)-3-Hydroxyacyl-[acyl-carrier protein] -> H2O + But-2-enoyl-[acyl-carrier protein] in the cytosol. 3-hydroxyacyl-[acyl-carrier-protein] dehydratase (n-C4:0) (EC 4.2.1.58), no gene assigned.
- But-2-enoyl-[acyl-carrier protein] + H+ + NADH -> Butyryl-ACP (n-C4:0ACP) + NAD+ in the cytosol. Enoyl-[acyl-carrier-protein] reductase (NADH) (n-C4:0) (EC 2.3.1.-), no gene assigned.
- Butyryl-ACP (n-C4:0ACP) + H+ + Malonyl-[acyl-carrier protein] -> CO2 + ACP + 3-Oxohexanoyl-[acyl-carrier protein] in the cytosol. 3-oxoacyl-[acyl-carrier-protein] synthase (n-C6:0) (EC 2.3.1.86), no gene assigned.
- 3-Oxohexanoyl-[acyl-carrier protein] + H+ + NADPH <-> NADP+ + (R)-3-Hydroxyhexanoyl-[acyl-carrier protein] in the cytosol. 3-oxoacyl-[acyl-carrier-protein] reductase (n-C6:0) (EC 1.1.1.100, 2.3.1.-, 2.3.1.85), no gene assigned.
- (R)-3-Hydroxyhexanoyl-[acyl-carrier protein] -> Trans-Hex-2-enoyl-[acyl-carrier protein] + H2O in the cytosol. 3-hydroxyacyl-[acyl-carrier-protein] dehydratase (n-C6:0) (EC 2.3.1.-, 2.3.1.85, 2.3.1.86), no gene assigned.
- H+ + NADH + Trans-Hex-2-enoyl-[acyl-carrier protein] -> NAD+ + Hexanoyl-ACP (n-C6:0ACP) in the cytosol. Enoyl-[acyl-carrier-protein] reductase (NADH) (n-C6:0) (EC 2.3.1.-), no gene assigned.
- 3-Oxooctanoyl-[acyl-carrier protein] + H+ + NADPH <-> NADP+ + (R)-3-Hydroxyoctanoyl-[acyl-carrier protein] in the cytosol. 3-oxoacyl-[acyl-carrier-protein] reductase (n-C8:0) (EC 1.1.1.100, 2.3.1.-, 2.3.1.85), no gene assigned.
- (R)-3-Hydroxyoctanoyl-[acyl-carrier protein] -> H2O + Trans-Oct-2-enoyl-[acyl-carrier protein] in the cytosol. 3-hydroxyacyl-[acyl-carrier-protein] dehydratase (n-C8:0) (EC 2.3.1.-, 2.3.1.85, 2.3.1.86), no gene assigned.
- H+ + NADH + Trans-Oct-2-enoyl-[acyl-carrier protein] -> Octanoyl-ACP (n-C8:0ACP) + NAD+ in the cytosol. Enoyl-[acyl-carrier-protein] reductase (NADH) (n-C8:0) (EC 2.3.1.-), no gene assigned.
- H+ + NADPH + Trans-Oct-2-enoyl-[acyl-carrier protein] -> NADP+ + Octanoyl-ACP (n-C8:0ACP) in the cytosol. Enoyl-[acyl-carrier-protein] reductase (NADPH) (n-C8:0) (EC 2.3.1.86), no gene assigned.
- UDP-N-acetyl-D-mannosaminouronate + Undecaprenyl diphospho N-acetyl-glucosamine -> H+ + Undecaprenyl-diphospho-N-acetylglucosamine-N-acetylmannosaminuronate + UDP C9H11N2O12P2 in the cytosol. UDP-N-acetyl-D-mannosaminuronic acid transferase (EC 2.4.1.180), no gene assigned.
- DTDP-4-acetamido-4,6-dideoxy-D-galactose + Undecaprenyl-diphospho-N-acetylglucosamine-N-acetylmannosaminuronate -> H+ + DTDP C10H13N2O11P2 + Undecaprenyl-diphospho N-acetylglucosamine-N-acetylmannosaminuronate-N-acetamido-4,6-dideoxy-D-galactose in the cytosol. DTDP-N-4-acetamido-4,6-dideoxy-D-galactose transferase (EC 2.4.1.325), no gene assigned.
- 2 ala-D + ATP C10H12N5O13P3 <-> ADP C10H12N5O10P2 + H+ + D-Alanyl-D-alanine + Phosphate in the cytosol. D-alanine-D-alanine ligase (reversible) (EC 6.3.2.4), no gene assigned.
- D-Alanyl-D-alanine + ATP C10H12N5O13P3 + UDP-N-acetylmuramoyl-L-alanyl-D-gamma-glutamyl-meso-2,6-diaminopimelate -> ADP C10H12N5O10P2 + H+ + Phosphate + UDP-N-acetylmuramoyl-L-alanyl-D-glutamyl-meso-2,6-diaminopimeloyl-D-alanyl-D-alanine in the cytosol. UDP-N-acetylmuramoyl-L-alanyl-D-glutamyl-meso-2,6-diaminopimeloyl-D-alanyl-D-alanine synthetase (EC 6.3.2.10), no gene assigned.
- Undecaprenyl phosphate + UDP-N-acetylmuramoyl-L-alanyl-D-glutamyl-meso-2,6-diaminopimeloyl-D-alanyl-D-alanine -> Undecaprenyl-diphospho-N-acetylmuramoyl-L-alanyl-D-glutamyl-meso-2,6-diaminopimeloyl-D-alanyl-D-alanine + UMP C9H11N2O9P in the cytosol. Phospho-N-acetylmuramoyl-pentapeptide-transferase (meso-2,6-diaminopimelate) (EC 2.7.8.13), no gene assigned.
- UDP-N-acetyl-D-glucosamine + Undecaprenyl-diphospho-N-acetylmuramoyl-L-alanyl-D-glutamyl-meso-2,6-diaminopimeloyl-D-alanyl-D-alanine -> H+ + Undecaprenyl-diphospho-N-acetylmuramoyl-(N-acetylglucosamine)-L-ala-D-glu-meso-2,6-diaminopimeloyl-D-ala-D-ala + UDP C9H11N2O12P2 in the cytosol. UDP-N-acetylglucosamine-N-acetylmuramyl-(pentapeptide)pyrophosphoryl-undecaprenol N-acetylglucosamine transferase (EC 2.4.1.227), no gene assigned.
- H+ + NADH + Trans-3-cis-5-dodecenoyl-[acyl-carrier protein] -> Cis-dodec-5-enoyl-[acyl-carrier protein] (n-C12:1) + NAD+ in the cytosol. Enoyl-[acyl-carrier-protein] reductase (NADH) (n-C12:1) (EC 1.3.1.9), no gene assigned.
- Cis-dodec-5-enoyl-[acyl-carrier protein] (n-C12:1) + H+ + Malonyl-[acyl-carrier protein] -> CO2 + 3-oxo-cis-myristol-7-eoyl-[acyl-carrier protein] + ACP in the cytosol. 3-oxoacyl-[acyl-carrier-protein] synthase (n-C14:1) (EC 2.3.1.41), no gene assigned.
- 3-oxo-cis-myristol-7-eoyl-[acyl-carrier protein] + H+ + NADPH -> NADP+ + (R)-3-hydroxy-cis-myristol-7-eoyl-[acyl-carrier protein] in the cytosol. 3-oxoacyl-[acyl-carrier-protein] reductase (n-C14:1) (EC 1.1.1.100), no gene assigned.
- (R)-3-hydroxy-cis-myristol-7-eoyl-[acyl-carrier protein] -> H2O + Trans-3-cis-7-myristoleoyl-[acyl-carrier protein] in the cytosol. 3-hydroxyacyl-[acyl-carrier-protein] dehydratase (n-C14:1) (EC 4.2.1.61), no gene assigned.
- H+ + NADH + Trans-3-cis-7-myristoleoyl-[acyl-carrier protein] -> Cis-tetradec-7-enoyl-[acyl-carrier protein] (n-C14:1) + NAD+ in the cytosol. Enoyl-[acyl-carrier-protein] reductase (NADH) (n-C14:1) (EC 1.3.1.9), no gene assigned.
- H+ + NADPH + Trans-3-cis-5-dodecenoyl-[acyl-carrier protein] -> NADP+ + Cis-dodec-5-enoyl-[acyl-carrier protein] (n-C12:1) in the cytosol. Enoyl-[acyl-carrier-protein] reductase (NADPH) (n-C12:1) (EC 1.3.1.10), no gene assigned.
- H+ + NADH + Trans-3-cis-9-palmitoleoyl-[acyl-carrier protein] -> Cis-hexadec-9-enoyl-[acyl-carrier protein] (n-C16:1) + NAD+ in the cytosol. Enoyl-[acyl-carrier-protein] reductase (NADH) (n-C16:1) (EC 1.3.1.9), no gene assigned.
- H+ + NADPH + Trans-3-cis-9-palmitoleoyl-[acyl-carrier protein] -> NADP+ + Cis-hexadec-9-enoyl-[acyl-carrier protein] (n-C16:1) in the cytosol. Enoyl-[acyl-carrier-protein] reductase (NADPH) (n-C16:1) (EC 1.3.1.10), no gene assigned.
- Ethanolamine -> Ammonium + Acetaldehyde in the cytosol. Ethanolamine ammonia-lyase (EC 4.3.1.7), no gene assigned.
- ATP C10H12N5O13P3 [cytosol] + CoA [cytosol] + Dodecanoate (n-C12:0) [periplasm] + H+ [periplasm] -> H+ [cytosol] + Diphosphate [cytosol] + AMP C10H12N5O7P [cytosol] + Dodecanoyl-CoA (n-C12:0CoA) [cytosol]. Fatty-acid-CoA ligase (dodecanoate transport via vectoral Co-A coupling), no gene assigned.
- ATP C10H12N5O13P3 [cytosol] + CoA [cytosol] + H+ [periplasm] + Tetradecanoate (n-C14:0) [periplasm] -> H+ [cytosol] + Tetradecanoyl-CoA (n-C14:0CoA) [cytosol] + Diphosphate [cytosol] + AMP C10H12N5O7P [cytosol]. Fatty-acid-CoA ligase (tetradecanoate transport via vectoral Co-A coupling), no gene assigned.
- ATP C10H12N5O13P3 [cytosol] + CoA [cytosol] + H+ [periplasm] + Tetradecenoate (n-C14:1) [periplasm] -> Tetradecenoyl-CoA (n-C14:1CoA) [cytosol] + H+ [cytosol] + Diphosphate [cytosol] + AMP C10H12N5O7P [cytosol]. Fatty-acid-CoA ligase (tetradecenoate transport via vectoral Co-A coupling), no gene assigned.
- H2O + Tetradecenoyl-CoA (n-C14:1CoA) -> H+ + Tetradecenoate (n-C14:1) + CoA in the cytosol. Fatty-acid-CoA thioesterase (tetradecenoate), no gene assigned.
- ATP C10H12N5O13P3 [cytosol] + CoA [cytosol] + H+ [periplasm] + Hexadecanoate (n-C16:0) [periplasm] -> H+ [cytosol] + Palmitoyl-CoA (n-C16:0CoA) [cytosol] + Diphosphate [cytosol] + AMP C10H12N5O7P [cytosol]. Fatty-acid-CoA ligase (hexadecanoate transport via vectoral Co-A coupling), no gene assigned.
- H2O + Palmitoyl-CoA (n-C16:0CoA) -> H+ + Hexadecanoate (n-C16:0) + CoA in the cytosol. Fatty-acid-CoA thioesterase (hexadecanoate) (EC 3.1.2.2, 3.1.2.22), no gene assigned.
- ATP C10H12N5O13P3 [cytosol] + CoA [cytosol] + H+ [periplasm] + Hexadecenoate (n-C16:1) [periplasm] -> H+ [cytosol] + Hexadecenoyl-CoA (n-C16:1CoA) [cytosol] + Diphosphate [cytosol] + AMP C10H12N5O7P [cytosol]. Fatty-acid-CoA ligase (hexadecenoate transport via vectoral Co-A coupling), no gene assigned.
- ATP C10H12N5O13P3 [cytosol] + CoA [cytosol] + H+ [periplasm] + Octadecanoate (n-C18:0) [periplasm] -> Stearoyl-CoA (n-C18:0CoA) [cytosol] + H+ [cytosol] + Diphosphate [cytosol] + AMP C10H12N5O7P [cytosol]. Fatty-acid-CoA ligase (octadecanoate transport via vectoral Co-A coupling), no gene assigned.
- H2O + Stearoyl-CoA (n-C18:0CoA) -> H+ + Octadecanoate (n-C18:0) + CoA in the cytosol. Fatty-acid-CoA thioesterase (octadecanoate) (EC 3.1.2.2), no gene assigned.
- ATP C10H12N5O13P3 [cytosol] + CoA [cytosol] + H+ [periplasm] + Octadecenoate (n-C18:1) [periplasm] -> H+ [cytosol] + Octadecenoyl-CoA (n-C18:1CoA) [cytosol] + Diphosphate [cytosol] + AMP C10H12N5O7P [cytosol]. Fatty-acid-CoA ligase (octadecenoate transport via vectoral Co-A coupling), no gene assigned.
- H2O + Octadecenoyl-CoA (n-C18:1CoA) -> H+ + Octadecenoate (n-C18:1) + CoA in the cytosol. Fatty-acid-CoA thioesterase (octadecenoate), no gene assigned.
- ATP C10H12N5O13P3 [cytosol] + CoA [cytosol] + H+ [periplasm] + Hexanoate (n-C6:0) [periplasm] -> H+ [cytosol] + Hexanoyl-CoA (n-C6:0CoA) [cytosol] + Diphosphate [cytosol] + AMP C10H12N5O7P [cytosol]. Fatty-acid-CoA ligase (hexanoate transport via vectoral Co-A coupling), no gene assigned.
- H2O + Hexanoyl-CoA (n-C6:0CoA) -> Hexanoate (n-C6:0) + H+ + CoA in the cytosol. Fatty-acid-CoA thioesterase (hexanoate), no gene assigned.
- ATP C10H12N5O13P3 [cytosol] + CoA [cytosol] + H+ [periplasm] + Octanoate (n-C8:0) [periplasm] -> Octanoyl-CoA (n-C8:0CoA) [cytosol] + H+ [cytosol] + Diphosphate [cytosol] + AMP C10H12N5O7P [cytosol]. Fatty-acid-CoA ligase (octanoate transport via vectoral Co-A coupling), no gene assigned.
- H2O + Octanoyl-CoA (n-C8:0CoA) -> H+ + Octanoate (n-C8:0) + CoA in the cytosol. Fatty-acid-CoA thioesterase (octanoate), no gene assigned.
- D-Glucose 1-phosphate + H+ + UTP C9H11N2O15P3 -> UDPglucose + Diphosphate in the cytosol. UTP-glucose-1-phosphate uridylyltransferase (irreversible) (EC 2.7.7.64, 2.7.7.9), no gene assigned.
- H2O + 2 NAD+ + UDPglucose -> 3 H+ + UDP-D-glucuronate + 2 NADH in the cytosol. UDPglucose 6-dehydrogenase (EC 1.1.1.22), no gene assigned.
- GDP-D-mannose + H2O -> H+ + D-Mannose + GDP C10H12N5O11P2 in the cytosol. GDP-mannose mannosyl hydrolase, no gene assigned.
- GDP-D-mannose + H2O -> D-Mannose 1-phosphate + 2 H+ + GMP C10H12N5O8P in the cytosol. GDP-mannose phyrophosphatase (EC 3.6.1.-, 3.6.1.21), no gene assigned.
- D-Fructose 6-phosphate + gln-L -> glu-L + D-Glucosamine 6-phosphate in the cytosol. Glutamine-fructose-6-phosphate transaminase (EC 2.6.1.16), no gene assigned.
- D-Glucosamine 1-phosphate <-> D-Glucosamine 6-phosphate in the cytosol. Phosphoglucosamine mutase (EC 5.4.2.10), no gene assigned.
- DTDP-4-dehydro-6-deoxy-D-glucose + glu-L -> 2-Oxoglutarate + DTDP-4-amino-4,6-dideoxy-D-galactose in the cytosol. DTDP-4-amino-4,6-dideoxy-D-glucose transaminase (EC 2.6.1.59), no gene assigned.
- Acetyl-CoA + DTDP-4-amino-4,6-dideoxy-D-galactose -> H+ + CoA + DTDP-4-acetamido-4,6-dideoxy-D-galactose in the cytosol. DTDP-4-amino-4,6-dideoxy-D-glucose acetyltransferase (EC 2.3.1.210), no gene assigned.
- GDP-D-mannose -> GDP-4-dehydro-6-deoxy-D-mannose + H2O in the cytosol. GDP-D-mannose dehydratase (EC 4.2.1.47), no gene assigned.
- GDP-4-oxo-L-fucose + H+ + NADPH -> NADP+ + GDP-L-fucose in the cytosol. GDP-4-oxo-L-fucose reductase (EC 1.1.1.271), no gene assigned.
- H2O + mi1p-D -> Myo-Inositol + Phosphate in the cytosol. Myo-inositol 1-phosphatase (EC 3.1.3.25), no gene assigned.
- DTDP-4-dehydro-6-deoxy-L-mannose + H+ + NADPH -> NADP+ + DTDP-L-rhamnose in the cytosol. DTDP-4-dehydrorhamnose reductase (EC 1.1.1.133), no gene assigned.
- DTDPglucose -> H2O + DTDP-4-dehydro-6-deoxy-D-glucose in the cytosol. DTDPglucose 4,6-dehydratase (EC 4.2.1.46), no gene assigned.
- N-Acetyl-D-glucosamine 1-phosphate + H+ + UTP C9H11N2O15P3 -> UDP-N-acetyl-D-glucosamine + Diphosphate in the cytosol. UDP-N-acetylglucosamine diphosphorylase (EC 2.7.7.23), no gene assigned.
- UDP-N-acetyl-D-glucosamine <-> UDP-N-acetyl-D-mannosamine in the cytosol. UDP-N-acetylglucosamine 2-epimerase (EC 5.1.3.14), no gene assigned.
- Phosphoenolpyruvate + UDP-N-acetyl-D-glucosamine -> UDP-N-acetyl-3-O-(1-carboxyvinyl)-D-glucosamine + Phosphate in the cytosol. UDP-N-acetylglucosamine 1-carboxyvinyltransferase (EC 2.5.1.7), no gene assigned.
- ala-L + ATP C10H12N5O13P3 + UDP-N-acetylmuramate -> ADP C10H12N5O10P2 + H+ + Phosphate + UDP-N-acetylmuramoyl-L-alanine in the cytosol. UDP-N-acetylmuramoyl-L-alanine synthetase (EC 6.3.2.8), no gene assigned.
- ATP C10H12N5O13P3 + glu-D + UDP-N-acetylmuramoyl-L-alanine -> UDP-N-acetylmuramoyl-L-alanyl-D-glutamate + ADP C10H12N5O10P2 + H+ + Phosphate in the cytosol. UDP-N-acetylmuramoyl-L-alanyl-D-glutamate synthetase (EC 6.3.2.9), no gene assigned.
- Meso-2,6-Diaminoheptanedioate + ATP C10H12N5O13P3 + UDP-N-acetylmuramoyl-L-alanyl-D-glutamate -> ADP C10H12N5O10P2 + H+ + UDP-N-acetylmuramoyl-L-alanyl-D-gamma-glutamyl-meso-2,6-diaminopimelate + Phosphate in the cytosol. UDP-N-acetylmuramoyl-L-alanyl-D-glutamyl-meso-2,6-diaminopimelate synthetase (EC 6.3.2.13), no gene assigned.
- H2O + Undecaprenyl diphosphate -> H+ + Undecaprenyl phosphate + Phosphate in the cytosol. Undecaprenyl-diphosphatase, no gene assigned.
- H2O + Undecaprenyl diphosphate -> Phosphate + Undecaprenyl phosphate + H+ in the periplasm. Undecaprenyl-diphosphatase (periplasm), no gene assigned.

Subsystem: Cell Envelope Biosynthesis